# Cardiolipin Biosynthesis CL(i-13:0/i-13:0/i-21:0/i-14:0) (SMP0057484, PW058405)

Organism: Homo sapiens
Category: Metabolite Pathway / Disease

## Description
Cardiolipin (CL) is an important component of the inner mitochondrial membrane where it constitutes about 20% of the total lipid composition. It is essential for the optimal function of numerous enzymes that are involved in mitochondrial energy metabolism. (Wikipedia) Cardiolipin biosynthesis occurs mainly in the mitochondria, but there also exists an alternative synthesis route for CDP-diacylglycerol that takes place in the endoplasmic reticulum. This second route may supplement this pathway. All membrane-localized enzymes are coloured dark green in the image. First, dihydroxyacetone phosphate (or glycerone phosphate) from glycolysis is used by the cytosolic enzyme glycerol-3-phosphate dehydrogenase [NAD(+)] to synthesize sn-glycerol 3-phosphate. Second, the mitochondrial outer membrane enzyme glycerol-3-phosphate acyltransferase esterifies an acyl-group to the sn-1 position of sn-glycerol 3-phosphate to form 1-acyl-sn-glycerol 3-phosphate (lysophosphatidic acid or LPA). Third, the enzyme 1-acyl-sn-glycerol-3-phosphate acyltransferase converts LPA into phosphatidic acid (PA or 1,2-diacyl-sn-glycerol 3-phosphate) by esterifying an acyl-group to the sn-2 position of the glycerol backbone. PA is then transferred to the inner mitochondrial membrane to continue cardiolipin synthesis. Fourth, magnesium-dependent phosphatidate cytidylyltransferase catalyzes the conversion of PA into CDP-diacylglycerol. Fifth, CDP-diacylglycerol--glycerol-3-phosphate 3-phosphatidyltransferase synthesizes phosphatidylglycerophosphate (PGP). Sixth, phosphatidylglycerophosphatase and protein-tyrosine phosphatase dephosphorylates PGP to form phosphatidylglycerol (PG). Last, cardiolipin synthase catalyzes the synthesis of cardiolipin by transferring a phosphatidyl group from a second CDP-diacylglycerol to PG. It requires a divalent metal cation cofactor. Newly synthesized cardiolipins undergo remodeling, a process carried out by the enzyme tafazzin. A mutated tafazzin gene disrupts this post-synthetic remodeling and causes Barth syndrome (BTHS), an X-linked human disease (PMID: 16973164). BTHS patients seem to lack acyl specificity and consequently, many potential cardiolipin species can exist (PMID: 16226238).

## Reactions and transport
1. NADH + Dihydroxyacetone phosphate + Hydrogen Ion => NAD + Glycerol 3-phosphate; catalysed by Glycerol-3-phosphate dehydrogenase [NAD(+)], cytoplasmic (GPD1)
2. Isotridecanoyl-CoA + Glycerol 3-phosphate => Coenzyme A + LPA(i-13:0/0:0); catalysed by Glycerol-3-phosphate acyltransferase 1, mitochondrial (GPAM)
3. LPA(i-13:0/0:0) + Isotridecanoyl-CoA => Coenzyme A + PA(i-13:0/i-13:0); catalysed by 1-acyl-sn-glycerol-3-phosphate acyltransferase epsilon (AGPAT5)
4. Cytidine triphosphate + PA(i-13:0/i-13:0) => CDP-DG(i-13:0/i-13:0) + Pyrophosphate; catalysed by Phosphatidate cytidylyltransferase 2 (CDS2); EC 2.7.7.41
5. CDP-DG(i-13:0/i-13:0) + Glycerol 3-phosphate => Cytidine monophosphate + PGP(i-13:0/i-13:0); catalysed by CDP-diacylglycerol--glycerol-3-phosphate 3-phosphatidyltransferase, mitochondrial (PGS1); EC 2.7.8.5
6. Water + PGP(i-13:0/i-13:0) => Phosphate + PG(i-13:0/i-13:0); catalysed by Phosphatidylglycerophosphatase and protein-tyrosine phosphatase 1 (PTPMT1)
7. CDP-DG(i-21:0/i-14:0) + PG(i-13:0/i-13:0) => Cytidine monophosphate + CL(i-13:0/i-13:0/i-21:0/i-14:0); catalysed by Cardiolipin synthase (CRLS1)

## Linked pathways
Glycolysis via Dihydroxyacetone phosphate

## Proteins
Phosphatidate cytidylyltransferase 2 (CDS2, O95674); Cardiolipin synthase (CRLS1, Q9UJA2); CDP-diacylglycerol--glycerol-3-phosphate 3-phosphatidyltransferase, mitochondrial (PGS1, Q32NB8); Glycerol-3-phosphate acyltransferase 1, mitochondrial (GPAM, Q9HCL2); Glycerol-3-phosphate dehydrogenase [NAD(+)], cytoplasmic (GPD1, P21695); Phosphatidylglycerophosphatase and protein-tyrosine phosphatase 1 (PTPMT1, Q8WUK0); 1-acyl-sn-glycerol-3-phosphate acyltransferase epsilon (AGPAT5, Q9NUQ2)

## Metabolites
CDP-DG(i-13:0/i-13:0); CDP-DG(i-21:0/i-14:0); CL(i-13:0/i-13:0/i-21:0/i-14:0); Coenzyme A; Cytidine monophosphate; Cytidine triphosphate; Dihydroxyacetone phosphate; Glycerol 3-phosphate; Hydrogen Ion; Isotridecanoyl-CoA; LPA(i-13:0/0:0); NAD; NADH; PA(i-13:0/i-13:0); PG(i-13:0/i-13:0); PGP(i-13:0/i-13:0); Phosphate; Pyrophosphate; Water

## References
PMID 16678169, PMID 21173190, PMID 22409430, PMID 18238778, PMID 16460752, PMID 24549054, PMID 7772607, PMID 14702039, PMID 17974005